One subsystem of 282402.5 (emmamglass/ProbioticsAndWomensHealth), a genome-scale metabolic model of Prevotella multiformis: 6 reactions and 6 genes.
The model file names no subsystems; reactions are grouped by the subsystem or pathway that their identifiers have in BiGG, VMH, KEGG or MetaCyc, so a group may be only a fragment of its pathway.
Gene identifiers with a prefix, such as aar:Acear_0784, appear to be sequence matches in KEGG and can belong to other species.

reaction | equation | compartment | EC | gene rule | PMID
rxn07849 | Formylmethanofuran + H2O ⇌ Methanofuran + Formate | cytosol | 1.2.99.5 | aar:Acear_0784 | -
5,10-methylenetetrahydromethanopterin:glycine hydroxymethyltransferase | H4MPT + L-Serine ⇌ 5,10-Methylenetetrahydromethanopterin + H2O + Glycine | cytosol | 2.1.2.-, 2.1.2.1 | pdn:HMPREF9137_1533 | -
Hydrogen:Coenzyme F420 Oxidoreductase | Coenzyme F420 + H+ + H2 ⇌ Reduced coenzyme F420 | cytosol | 1.12.98.1 | rub:GBA63_07080 | -
Fructose-Bisphosphate Aldolase, Putative | Glycerone-phosphate + Glyceraldehyde3-phosphate ⇌ D-fructose-1,6-bisphosphate | cytosol | 4.1.2.13 | pdn:HMPREF9137_0052 | -
Phosphofructokinase | D-fructose-6-phosphate + ATP ⇌ D-fructose-1,6-bisphosphate + ADP + H+ | cytosol | 2.7.1.11 | pdn:HMPREF9137_1011 | -
Fructose-1,6-Bisphosphatase, Putative / D-Fructose-1,6-Bisphosphate 1-Phosphohydrolase, Putative / Fbpase, Putative | H2O + D-fructose-1,6-bisphosphate ⇌ Phosphate + D-fructose-6-phosphate | cytosol | 3.1.3.11 | pdn:HMPREF9137_1030 | -

Subsystem: Methane metabolism